# De Novo Triacylglycerol Biosynthesis TG(8:0/a-13:0/i-22:0) (SMP0106522, PW107563)

Organism: Rattus norvegicus
Category: Metabolic

## Summary
A triglyceride (TG, triacylglycerol, TAG, or triacylglyceride) is an ester derived from glycerol and three fatty acids. Triglycerides are the main constituents of body fat in humans and other animals, as well as vegetable fat. They are also present in the blood to enable the bidirectional transference of adipose fat and blood glucose from the liver, and are a major component of human skin oils (Wikipedia). De novo biosynthesis of triglycerides is also known as the phosphatidic acid pathway, and it is mainly associated with the liver and adipose tissue. All membrane-localized enzymes are coloured dark green in the image. First, dihydroxyacetone phosphate (or glycerone phosphate) from glycolysis is used by the cytosolic enzyme glycerol-3-phosphate dehydrogenase [NAD(+)] to synthesize sn-glycerol 3-phosphate. Second, the mitochondrial outer membrane enzyme glycerol-3-phosphate acyltransferase esterifies an acyl-group to the sn-1 position of sn-glycerol 3-phosphate to form 1-acyl-sn-glycerol 3-phosphate (lysophosphatidic acid or LPA). The next three steps are localized to the endoplasmic reticulum membrane. The enzyme 1-acyl-sn-glycerol-3-phosphate acyltransferase converts LPA into phosphatidic acid (1,2-diacyl-sn-glycerol 3-phosphate) by esterifying an acyl-group to the sn-2 position of the glycerol backbone. Next, magnesium-dependent phosphatidate phosphatase catalyzes the conversion of phosphatidic acid into diacylglycerol. Last, the enzyme diacylglycerol O-acyltransferase synthesizes triacylglycerol from diacylglycerol and a fatty acyl-CoA.

## Reactions and transport
1. NADH + Dihydroxyacetone phosphate + Hydrogen Ion => NAD + Glycerol 3-phosphate; catalysed by Glycerol-3-phosphate dehydrogenase [NAD(+)], cytoplasmic (Gpd1l)
2. Octanoyl-CoA + Glycerol 3-phosphate => Coenzyme A + LPA(8:0/0:0); catalysed by Glycerol-3-phosphate acyltransferase 2, mitochondrial (Gpat2)
3. Transport: LPA(8:0/0:0) [Mitochondrial Outer Membrane] => LPA(8:0/0:0) [Endoplasmic Reticulum Membrane]
4. LPA(8:0/0:0) + Anteisotridecanoyl-CoA => Coenzyme A + PA(8:0/a-13:0); catalysed by 1-acylglycerol-3-phosphate O-acyltransferase 1
5. Water + PA(8:0/a-13:0) => DG(8:0/a-13:0/0:0) + Phosphate; catalysed by Lipin 2
6. DG(8:0/a-13:0/0:0) + Isodocosanoyl-CoA => Coenzyme A + TG(8:0/a-13:0/i-22:0); catalysed by Diacylglycerol O-acyltransferase (Dgat1)

## Linked pathways
Glycolysis via Dihydroxyacetone phosphate

## Proteins
Glycerol-3-phosphate dehydrogenase [NAD(+)] (Gpd1l, D3ZAP9); Glycerol-3-phosphate acyltransferase 2, mitochondrial (Gpat2, D3ZI76); 1-acylglycerol-3-phosphate O-acyltransferase 1; Lipin 2; Diacylglycerol O-acyltransferase 1 (Dgat1, Q9ERM3)

## Metabolites
Anteisotridecanoyl-CoA; Coenzyme A; DG(8:0/a-13:0/0:0); Dihydroxyacetone phosphate; Glycerol 3-phosphate; Hydrogen Ion; Isodocosanoyl-CoA; LPA(8:0/0:0); NAD; NADH; Octanoyl-CoA; PA(8:0/a-13:0); Phosphate; TG(8:0/a-13:0/i-22:0); Water